One subsystem of AGORA2 Helicobacter pylori B8, a genome-scale metabolic model of Helicobacter pylori B8, version 2.01: 9 reactions and 15 genes.
Reactions are grouped by the subsystem they have in other AGORA2 strains.

- Acetyl-CoA + Carboxybiotin-carboxyl-carrier protein → Holocarboxylase (biotin covalent bound to Lys residue of apoC) + Malonyl-CoA in the cytoplasm. Acetyl-CoA:carbon-dioxide ligase (ADP-forming) (EC 6.4.1.2), encoded by HPB8_RS02830 and HPB8_RS03585.
- Acyl coenzyme A + H2O ⇌ R total + CoA + 2 H+ in the cytoplasm. Acyl-CoA hydrolase, encoded by HPB8_RS03135.
- (R)-Acetoin ⇌ (S)-Acetoin in the cytoplasm. (R)-Acetoin racemase, encoded by WP_000861450.1 or HPB8_RS08020.
- NAD+ + (S)-2-Hydroxyglutarate ⇌ 2-Oxoglutarate + H+ + NADH in the cytoplasm. (S)-alpha-hydroxyglutarate dehydrogenase, encoded by WP_000285130.1.
- D-Glyceraldehyde + H+ + NADH ⇌ Glycerol + NAD+ in the cytoplasm. alcohol dehydrogenase (glycerol) (EC 1.1.1.1), encoded by HPB8_RS01880.
- H2O + (R)-S-lactoylglutathionate(1-) → Reduced glutathione + H+ + D-lactate in the cytoplasm. Hydroxyacylglutathione Hydrolase (EC 3.1.2.6), encoded by HPB8_RS04840.
- Acetyl-CoA + CO2 + Reduced ferredoxin ⇌ CoA + Oxidized ferredoxin + H+ + Pyruvate in the cytoplasm. Pyruvate-flavodoxin oxidoreductase (EC 1.2.7.-) (EC 1.2.7.1), encoded by HPB8_RS01860 or HPB8_RS01845 or HPB8_RS01850 or HPB8_RS01855.
- 2-Oxobutanoate + H+ + Pyruvate → (S)-2-Aceto-2-hydroxybutanoate + CO2 in the cytoplasm. 2-aceto-2-hydroxybutanoate synthase (EC 2.2.1.6), encoded by WP_000750997.1.
- Acetyl-CoA + phosphate ⇌ Acetyl phosphate + CoA in the cytoplasm. phosphotransacetylase (EC 2.3.1.8), encoded by WP_013195832.1 or HPB8_RS03065.

Subsystem: Pyruvate metabolism